Selenocompound metabolism - Streptomyces sp. NEAU-S7GS2
KEGG pathway stne00450
Organism: Streptomyces sp. NEAU-S7GS2 (Prokaryotes > Bacteria > Actinomycetota > Kitasatosporales)
Projected from a reference pathway through KEGG orthologs, so not all of it need apply to this organism.
Only part of this genome's gene assignments is listed here.
Class: Metabolism > Metabolism of other amino acids

## Reactions
  L-Selenocystathionine => Selenohomocysteine. L-Selenocystathionine + H2O <=> Selenohomocysteine + Ammonia + Pyruvate (R04941, EC 4.4.1.13). Catalysed by cysteine-S-conjugate beta-lyase: metC (DKG71_02520).
